Generic genome-scale metabolic model of Homo sapiens (QuantitativeBiology/ai-hackathon-humangem): Ubiquinone and other terpenoid-quinone biosynthesis
Organism: Homo sapiens
4 reactions and 1 gene.

1. MAR20106, EC 2.5.1.39
   4-hydroxybenzoate + all-trans-decaprenyl-diphosphate => 3-decaprenyl-4-hydroxybenzoate + PPi  (cytosol)
   Genes: UBIAD1

2. MAR20107, EC 2.5.1.39
   4-hydroxybenzoate + all-trans-decaprenyl-diphosphate => 3-decaprenyl-4-hydroxybenzoate + PPi  (endoplasmic reticulum)
   Genes: UBIAD1

3. MAR20108, EC 2.5.1.39
   4-hydroxybenzoate + all-trans-decaprenyl-diphosphate => 3-decaprenyl-4-hydroxybenzoate + PPi  (Golgi apparatus)
   Genes: UBIAD1

4. MAR20109, EC 2.5.1.39
   4-hydroxybenzoate + all-trans-decaprenyl-diphosphate => 3-decaprenyl-4-hydroxybenzoate + PPi  (nucleus)
   Genes: UBIAD1